bin42.fa_assembly.RAST.mdl (vicru93/Community-scale-metabolic-modelling-in-AD): genome-scale metabolic model of an organism or community that the file does not name
File bin42.fa_assembly.RAST.mdl.xml in the GitHub repository vicru93/Community-scale-metabolic-modelling-in-AD.

The model has 860 reactions, 876 metabolites and 862 genes. Metabolites by compartment: cytosol 785, extracellular space 91.
The model file names no subsystems; reactions are grouped by the subsystem or pathway that their identifiers have in BiGG, VMH, KEGG or MetaCyc, so a group may be only a fragment of its pathway.

Subsystems (reactions, genes):
- Exchange and demand reactions: 93, 0
- Reactions with no subsystem: 89, 233
- Glycerophospholipid metabolism: 74, 18
- Pyrimidine metabolism: 55, 79
- Transport: 50, 59
- Purine metabolism: 38, 36
- Fatty acid biosynthesis: 27, 25
- Cysteine and methionine metabolism: 19, 23
- Glycine, serine and threonine metabolism: 19, 34
- Arginine and proline metabolism: 18, 28
- Porphyrin and chlorophyll metabolism: 18, 2
- Glycolysis / Gluconeogenesis: 15, 29
- Alanine, aspartate and glutamate metabolism: 14, 33
- Transport, Inner Membrane: 13, 19
- Terpenoid backbone biosynthesis: 13, 10
- Pantothenate and CoA biosynthesis: 11, 7
- Phenylalanine, tyrosine and tryptophan biosynthesis: 11, 14
- Histidine metabolism: 11, 12
- Transport, extracellular: 11, 9
- Valine, leucine and isoleucine degradation: 10, 7
- Nicotinate and nicotinamide metabolism: 10, 15
- Amino sugar and nucleotide sugar metabolism: 10, 18
- Inorganic Ion Transport and Metabolism: 9, 14
- Ubiquinone and other terpenoid-quinone biosynthesis: 9, 2
- Valine, leucine and isoleucine biosynthesis: 9, 8
- Transport, Outer Membrane Porin: 8, 0
- Citrate cycle (TCA cycle): 7, 18
- Alternate Carbon Metabolism: 7, 9
- Pentose phosphate pathway: 7, 16
- One carbon pool by folate: 6, 14
- Lysine biosynthesis: 6, 6
- Cofactor and Prosthetic Group Biosynthesis: 6, 0
- Thiamine metabolism: 5, 4
- Nitrogen metabolism: 5, 8
- Starch and sucrose metabolism: 5, 4
- Peptidoglycan biosynthesis: 5, 6
- Glyoxylate and dicarboxylate metabolism: 5, 10
- Pyruvate metabolism: 5, 10
- Tryptophan metabolism: 4, 4
- Cell Envelope Biosynthesis: 4, 5
- Glycerolipid metabolism: 4, 7
- Vitamin B6 metabolism: 4, 5
- Murein Recycling: 4, 8
- biotin biosynthesis I: 4, 6
- Glutathione metabolism: 3, 11
- Sulfur metabolism: 3, 6
- Methane metabolism: 3, 6
- Citric Acid Cycle: 3, 4
- Propanoate metabolism: 3, 9
- D-Glutamine and D-glutamate metabolism: 3, 6
- D-Alanine metabolism: 3, 4
- molybdenum cofactor biosynthesis: 3, 9
- cyanophycin metabolism: 3, 1
- superpathway of chorismate metabolism: 3, 0
- Synthesis and degradation of ketone bodies: 3, 0
- Amino Acid Metabolism: 2, 6
- Pentose and glucuronate interconversions: 2, 4
- Cysteine Metabolism: 2, 4
- Oxidative Phosphorylation: 2, 1
- Taurine and hypotaurine metabolism: 2, 4
- Phenylalanine metabolism: 2, 3
- Carbon fixation in photosynthetic organisms: 2, 14
- Lipoic acid metabolism: 2, 2
- C5-Branched dibasic acid metabolism: 2, 10
- aerobic respiration I (cytochrome c): 2, 5
- Folate biosynthesis: 2, 1
- bis(guanylyl molybdenum cofactor) biosynthesis: 2, 2
- Riboflavin metabolism: 2, 0
- Biosynthesis of siderophore group nonribosomal peptides: 1, 2
- S-adenosyl-L-methionine cycle I: 1, 1
- Selenoamino acid metabolism: 1, 4
- Cyanoamino acid metabolism: 1, 1
- L-lysine biosynthesis I: 1, 2
- Teichoic acid biosynthesis: 1, 2
- superoxide radicals degradation: 1, 2
- Transport, Vacuolar: 1, 1
- Fructose and mannose metabolism: 1, 4
- Tyrosine metabolism: 1, 2
- acetoin degradation: 1, 6
- ophiobolin F biosynthesis: 1, 2
- Selenocompound metabolism: 1, 1
- Streptomycin biosynthesis: 1, 4
- TCA cycle: 1, 6
- Carbon fixation pathways in prokaryotes: 1, 2
- Nucleotide Metabolism: 1, 2
- beta-Alanine metabolism: 1, 2
- Lipopolysaccharide biosynthesis: 1, 4
- 9-decynoate biosynthesis: 1, 4
- pyruvate fermentation to ethanol II: 1, 1
- Butanoate metabolism: 1, 2
- pyruvate fermentation to acetate and lactate I: 1, 12
- ATP biosynthesis: 1, 4
- thiamine diphosphate biosynthesis I (E. coli): 1, 2
- guanylyl molybdenum cofactor biosynthesis: 1, 2
- methylerythritol phosphate pathway I: 1, 2
- Entner-Doudoroff pathway III (semi-phosphorylative): 1, 2
- Galactose metabolism: 1, 2
- thioredoxin pathway: 1, 2
- thiazole biosynthesis I (facultative anaerobic bacteria): 1, 2
- glycogen degradation I: 1, 4
- thiazole component of thiamine diphosphate biosynthesis I: 1, 4
- Lysine degradation: 1, 0
- Nucleotide Salvage Pathway: 1, 0
- aminopropanol phosphate biosynthesis II: 1, 0
- L-lysine degradation VII: 1, 0
- Methionine Metabolism: 1, 0
- Threonine and Lysine Metabolism: 1, 0
- Fatty Acid Degradation: 1, 0
- poly(ribitol phosphate) wall teichoic acid biosynthesis I (B. subtilis): 1, 0
- Fatty acid synthesis: 1, 0
- rubber biosynthesis: 1, 0
- enterobacterial common antigen biosynthesis: 1, 0

Biomass reaction GramNegativeBiomass: 0.0185166 DNA + 0.520917 Protein + 0.0580167 mRNA + 0.00665309 CoA + 0.00665309 ACP + 0.00665309 NAD + 0.00665309 NADP + 0.00665309 K+ + 0.00665309 Mg + 0.00665309 fe3 + 0.00665309 Ca2+ + 0.00665309 Cl- + 0.00665309 Co2+ + 0.00665309 Cu2+ + 0.00665309 FAD + 0.00665309 Fe2+ + 0.00665309 Mn2+ + 0.00665309 Sulfate + 0.00665309 Zn2+ + 0.00665309 Pyridoxal phosphate + 0.00665309 Riboflavin + 0.00665309 S-Adenosyl-L-methionine + 0.00665309 10-Formyltetrahydrofolate + 0.00665309 Tetrahydrofolate + 0.00665309 5-Methyltetrahydrofolate + 0.00665309 GSH + 0.00665309 Heme + 0.00665309 Siroheme + 0.00665309 Spermidine + 0.00665309 Putrescine + 0.00665309 TPP + 0.00665309 Ubiquinone-8 + 0.00665309 2-Demethylmenaquinone 8 + 0.00665309 Menaquinone 8 + 0.00665309 Calomide + 0.00665309 BIOT + 0.00665309 FMN + 0.00665309 UDP-N-acetylglucosamine + 0.0225795 Stearoylcardiolipin (B. subtilis) + 0.0225795 Phosphatidylglycerol dioctadecanoyl + 0.0225795 phosphatidylethanolamine dioctadecanoyl + 0.00300115 Stearoyllipoteichoic acid (n=24), linked, unsubstituted + 0.00300115 Stearoyllipoteichoic acid (n=24), linked, glucose substituted + 0.00300115 Stearoyllipoteichoic acid (n=24), linked, N-acetyl-D-glucosamine + 0.00300115 Stearoyllipoteichoic acid (n=24), linked, D-alanine substituted + 0.00300115 glycerol teichoic acid (n=45), linked, unsubstituted + 0.00300115 glycerol teichoic acid (n=45), linked, D-ala substituted + 0.00300115 glycerol teichoic acid (n=45), linked, glucose substituted + 0.00300115 tcam + 0.00300115 Bactoprenyl diphosphate + 0.00300115 Peptidoglycan polymer (n subunits) + 40 ATP + 40 H2O => 0.00665309 apo-ACP + 39.9933 Phosphate + 0.00665309 Dimethylbenzimidazole + 0.00665309 Cobinamide + 0.0120046 Peptidoglycan polymer (n-1 subunits) + 40 ADP + 40 H+ + Biomass